Pentose phosphate pathway in Staphylococcus aureus M1060
Subsystem of AGORA2 Staphylococcus aureus M1060, a genome-scale metabolic model of Staphylococcus aureus M1060, version 2.01. It holds 20 reactions and 19 genes.

1. Deoxyribokinase, EC 2.7.1.15
   ATP + 2-deoxy-D-ribose -> 2-deoxy-D-ribose 5-phosphate(2-) + ADP + proton  (cytosol)
   Genes: I891_RS08750
   Rhea 30874; KEGG R02750; MetaNetX MNXR97781

2. 2-Deoxy-D-ribose-5-phosphate acetaldehyde-lyase, EC 4.1.2.4
   2-deoxy-D-ribose 5-phosphate(2-) <-> Acetaldehyde + Glyceraldehyde 3-phosphate  (cytosol)
   Genes: I891_RS04670 or I891_RS08110
   MetaNetX MNXR50871

3. Transaldolase, EC 2.2.1.2
   Glyceraldehyde 3-phosphate + Sedoheptulose 7-phosphate <-> D-Erythrose 4-phosphate + D-Fructose 6-phosphate  (cytosol)
   Genes: 1303782.3.2446_41.peg
   KEGG R01827; MetaNetX MNXR104715

4. Sedoheptulose 1,7-bisphosphate D-glyceraldehyde-3-phosphate-lyase, EC 4.1.2.13
   Sedoheptulose 1,7-bisphosphate <-> Dihydroxyacetone phosphate + D-Erythrose 4-phosphate  (cytosol)
   Genes: I891_RS04610 or I891_RS06975
   MetaNetX MNXR2186

5. Transketolase, EC 2.2.1.1
   D-Erythrose 4-phosphate + D-xylulose 5-phosphate(2-) <-> D-Fructose 6-phosphate + Glyceraldehyde 3-phosphate  (cytosol)
   Genes: 1303782.3.1960_42.peg
   KEGG R01830; MetaNetX MNXR104869

6. Transketolase, EC 2.2.1.1
   alpha-D-Ribose 5-phosphate + D-xylulose 5-phosphate(2-) <-> Glyceraldehyde 3-phosphate + Sedoheptulose 7-phosphate  (cytosol)
   Genes: 1303782.3.1960_42.peg
   MetaNetX MNXR104868

7. ATPSedoheptulose 7-phosphate 1-phosphotransferase, EC 2.7.1.11
   ATP + Sedoheptulose 7-phosphate -> ADP + proton + Sedoheptulose 1,7-bisphosphate  (cytosol)
   Genes: I891_RS15855
   MetaNetX MNXR4174

8. 2-Deoxy-D-Ribose 1-Phosphate 1, 5-Phosphomutase Ec:5.4.2.7
   2-Deoxy-D-ribose 1-phosphate <-> 2-deoxy-D-ribose 5-phosphate(2-)  (cytosol)
   Genes: I891_RS08115
   MetaNetX MNXR4396

9. glucose 6-phosphate dehydrogenase
   D-Glucose 6-phosphate + Nicotinamide adenine dinucleotide phosphate -> 6-phospho-D-glucono-1,5-lactone + proton + Nicotinamide adenine dinucleotide phosphate - reduced  (cytosol)
   Genes: I891_RS14925

10. 6-Phosphogluconolactonase, EC 3.1.1.31
   6-phospho-D-glucono-1,5-lactone + Water -> 6-Phospho-D-gluconate + proton  (cytosol)
   Genes: 1303782.3.2589_32.peg
   Rhea 12559; KEGG R02035; MetaNetX MNXR102539

11. Phosphogluconate Dehydrogenase, EC 1.1.1.351, 1.1.1.44
   6-Phospho-D-gluconate + Nicotinamide adenine dinucleotide phosphate -> Carbon dioxide + Nicotinamide adenine dinucleotide phosphate - reduced + D-ribulose 5-phosphate(2-)  (cytosol)
   Genes: 1303782.3.2184_18.peg
   Rhea 10119; KEGG R01528; MetaNetX MNXR100389

12. Ribulose 5-Phosphate 3-Epimerase, EC 5.1.3.1
   D-ribulose 5-phosphate(2-) <-> D-xylulose 5-phosphate(2-)  (cytosol)
   Genes: I891_RS13250
   KEGG R01529; MetaNetX MNXR104083

13. Ribose-5-Phosphate Isomerase, EC 5.3.1.6
   alpha-D-Ribose 5-phosphate <-> D-ribulose 5-phosphate(2-)  (cytosol)
   Genes: I891_RS05650
   MetaNetX MNXR104084

14. gluconokinase, EC 2.7.1.12
   ATP + D-gluconate -> 6-Phospho-D-gluconate + ADP + proton  (cytosol)
   Genes: I891_RS06470
   Rhea 19436; KEGG R01737; MetaNetX MNXR100390

15. Phosphopentomutase, EC 5.4.2.-, 5.4.2.2, 5.4.2.7
   alpha-D-Ribose 1-phosphate <-> alpha-D-Ribose 5-phosphate  (cytosol)
   Genes: I891_RS08115
   MetaNetX MNXR103115

16. Phosphoribosylpyrophosphate Synthetase, EC 2.7.6.1
   ATP + alpha-D-Ribose 5-phosphate <-> AMP + proton + 5-Phospho-alpha-D-ribose 1-diphosphate  (cytosol)
   Genes: I891_RS09755
   MetaNetX MNXR103215

17. Ribokinase, EC 2.7.1.15
   ATP + D-ribose -> ADP + proton + alpha-D-Ribose 5-phosphate  (cytosol)
   Genes: I891_RS08750
   MetaNetX MNXR103431

18. D-Ribulokinase, EC 2.7.1.47
   ATP + D-ribulose -> ADP + proton + D-ribulose 5-phosphate(2-)  (cytosol)
   Genes: I891_RS10075

19. L-ribulokinase (L-ribulose), EC 2.7.1.16
   ATP + L-Ribulose -> ADP + proton + L-Ribulose 5-phosphate  (cytosol)
   Genes: I891_RS10075
   MetaNetX MNXR5448

20. Xylitol Dehydrogenase (D-Xyulose-Forming), EC 1.1.1.9
   Nicotinamide adenine dinucleotide + xylitol <-> proton + Nicotinamide adenine dinucleotide - reduced + D-xylulose  (cytosol)
   Genes: I891_RS08690 or I891_RS08670
   MetaNetX MNXR84426

Genes: I891_RS08750, I891_RS04670, I891_RS08110, I891_RS04610, I891_RS06975, I891_RS14925, 1303782.3.2184_18.peg, I891_RS06470, I891_RS15855, 1303782.3.2589_32.peg, I891_RS08115, I891_RS09755, I891_RS10075, I891_RS13250, I891_RS05650, 1303782.3.2446_41.peg, 1303782.3.1960_42.peg, I891_RS08690, I891_RS08670